Alternate Carbon, Ascorbate and Aldarate Metabolism in an organism or community that the file does not name
Subsystem of 598 (SBRG/Pseudomonas_putida_GEMs), a genome-scale metabolic model of an organism or community that the file does not name. It holds 5 reactions and 5 genes.
The model file names no subsystems; reactions are grouped by the subsystem or pathway that their identifiers have in BiGG, VMH, KEGG or MetaCyc, so a group may be only a fragment of its pathway.

1. 5 dehydro 4 deoxyglucarate dehydratase decarboxylating, EC 4.2.1.41
   5-Dehydro-4-deoxy-D-glucarate + H+ → 2 5 Dioxopentanoate + CO2 + H2O  (cytosol)
   Genes: PP_3599

2. ketoglutarate semialdehyde dehydrogenase, EC 1.2.1.26
   2 5 Dioxopentanoate + H2O + NADP+ ⇌ 2-Oxoglutarate + 2 H+ + NADPH  (cytosol)
   Genes: PP_3602 or PP_1256

3. 2 5 diketo D gluconate reductase
   2,5-diketo-D-gluconate + H+ + NADPH → 2-Dehydro-D-gluconate + NADP+  (cytosol)
   Genes: PP_2368

4. galacturonate dehydrogenase, EC 1.1.1.203
   D-Galacturonate + H2O + NAD+ ⇌ D-Galactarate + 2 H+ + NADH  (cytosol)
   Genes: PP_1171

5. glucoronate dehydrogenase, EC 1.1.1.203
   D-Glucuronate + H2O + NAD+ ⇌ D-Glucarate + 2 H+ + NADH  (cytosol)
   Genes: PP_1171

Genes: PP_3599, PP_2368, PP_3602, PP_1256, PP_1171